One subsystem of modelSbo (franciscozorrilla/Chalmers-iGEM2018), a genome-scale metabolic model of an organism or community that the file does not name: 24 reactions and 2 genes.

1. PI 4-P 5-kinase (1-16:0, 2-16:1), nucleus, EC 2.7.1.68
   ATP + 1-phosphatidyl-1D-myo-inositol 4-phosphate (1-16:0, 2-16:1) -> ADP + H+ + 1-phosphatidyl-1D-myo-inositol 4,5-bisphosphate (1-16:0, 2-16:1)  (nucleus)
   Genes: KQC44772.1
   Note: Included by getModelFromHomology

2. PI 4-P 5-kinase (1-16:1, 2-16:1), nucleus, EC 2.7.1.68
   ATP + 1-phosphatidyl-1D-myo-inositol 4-phosphate (1-16:1, 2-16:1) -> ADP + H+ + 1-phosphatidyl-1D-myo-inositol 4,5-bisphosphate (1-16:1, 2-16:1)  (nucleus)
   Genes: KQC44772.1
   Note: Included by getModelFromHomology

3. PI 4-P 5-kinase (1-18:0, 2-16:1), nucleus, EC 2.7.1.68
   ATP + 1-phosphatidyl-1D-myo-inositol 4-phosphate (1-18:0, 2-16:1) -> ADP + H+ + 1-phosphatidyl-1D-myo-inositol 4,5-bisphosphate (1-18:0, 2-16:1)  (nucleus)
   Genes: KQC44772.1
   Note: Included by getModelFromHomology

4. PI 4-P 5-kinase (1-18:1, 2-16:1), nucleus, EC 2.7.1.68
   ATP + 1-phosphatidyl-1D-myo-inositol 4-phosphate (1-18:1, 2-16:1) -> ADP + H+ + 1-phosphatidyl-1D-myo-inositol 4,5-bisphosphate (1-18:1, 2-16:1)  (nucleus)
   Genes: KQC44772.1
   Note: Included by getModelFromHomology

5. PI 4-P 5-kinase (1-16:0, 2-18:1), nucleus, EC 2.7.1.68
   ATP + 1-phosphatidyl-1D-myo-inositol 4-phosphate (1-16:0, 2-18:1) -> ADP + H+ + 1-phosphatidyl-1D-myo-inositol 4,5-bisphosphate (1-16:0, 2-18:1)  (nucleus)
   Genes: KQC44772.1
   Note: Included by getModelFromHomology

6. PI 4-P 5-kinase (1-16:1, 2-18:1), nucleus, EC 2.7.1.68
   ATP + 1-phosphatidyl-1D-myo-inositol 4-phosphate (1-16:1, 2-18:1) -> ADP + H+ + 1-phosphatidyl-1D-myo-inositol 4,5-bisphosphate (1-16:1, 2-18:1)  (nucleus)
   Genes: KQC44772.1
   Note: Included by getModelFromHomology

7. PI 4-P 5-kinase (1-18:0, 2-18:1), nucleus, EC 2.7.1.68
   ATP + 1-phosphatidyl-1D-myo-inositol 4-phosphate (1-18:0, 2-18:1) -> ADP + H+ + 1-phosphatidyl-1D-myo-inositol 4,5-bisphosphate (1-18:0, 2-18:1)  (nucleus)
   Genes: KQC44772.1
   Note: Included by getModelFromHomology

8. PI 4-P 5-kinase (1-18:1, 2-18:1), nucleus, EC 2.7.1.68
   ATP + 1-phosphatidyl-1D-myo-inositol 4-phosphate (1-18:1, 2-18:1) -> ADP + H+ + 1-phosphatidyl-1D-myo-inositol 4,5-bisphosphate (1-18:1, 2-18:1)  (nucleus)
   Genes: KQC44772.1
   Note: Included by getModelFromHomology

9. PI 4-P 5-kinase (1-16:0, 2-16:1), cell envelope, EC 2.7.1.68
   ATP + 1-phosphatidyl-1D-myo-inositol 4-phosphate (1-16:0, 2-16:1) -> H+ + ADP + 1-phosphatidyl-1D-myo-inositol 4,5-bisphosphate (1-16:0, 2-16:1)  (cell envelope)
   Genes: KQC44772.1
   Note: Included by getModelFromHomology

10. PI 4-P 5-kinase (1-16:1, 2-16:1), cell envelope, EC 2.7.1.68
   ATP + 1-phosphatidyl-1D-myo-inositol 4-phosphate (1-16:1, 2-16:1) -> H+ + ADP + 1-phosphatidyl-1D-myo-inositol 4,5-bisphosphate (1-16:1, 2-16:1)  (cell envelope)
   Genes: KQC44772.1
   Note: Included by getModelFromHomology

11. PI 4-P 5-kinase (1-18:0, 2-16:1), cell envelope, EC 2.7.1.68
   ATP + 1-phosphatidyl-1D-myo-inositol 4-phosphate (1-18:0, 2-16:1) -> H+ + ADP + 1-phosphatidyl-1D-myo-inositol 4,5-bisphosphate (1-18:0, 2-16:1)  (cell envelope)
   Genes: KQC44772.1
   Note: Included by getModelFromHomology

12. PI 4-P 5-kinase (1-18:1, 2-16:1), cell envelope, EC 2.7.1.68
   ATP + 1-phosphatidyl-1D-myo-inositol 4-phosphate (1-18:1, 2-16:1) -> H+ + ADP + 1-phosphatidyl-1D-myo-inositol 4,5-bisphosphate (1-18:1, 2-16:1)  (cell envelope)
   Genes: KQC44772.1
   Note: Included by getModelFromHomology

13. PI 4-P 5-kinase (1-16:0, 2-18:1), cell envelope, EC 2.7.1.68
   ATP + 1-phosphatidyl-1D-myo-inositol 4-phosphate (1-16:0, 2-18:1) -> H+ + ADP + 1-phosphatidyl-1D-myo-inositol 4,5-bisphosphate (1-16:0, 2-18:1)  (cell envelope)
   Genes: KQC44772.1
   Note: Included by getModelFromHomology

14. PI 4-P 5-kinase (1-16:1, 2-18:1), cell envelope, EC 2.7.1.68
   ATP + 1-phosphatidyl-1D-myo-inositol 4-phosphate (1-16:1, 2-18:1) -> H+ + ADP + 1-phosphatidyl-1D-myo-inositol 4,5-bisphosphate (1-16:1, 2-18:1)  (cell envelope)
   Genes: KQC44772.1
   Note: Included by getModelFromHomology

15. PI 4-P 5-kinase (1-18:0, 2-18:1), cell envelope, EC 2.7.1.68
   ATP + 1-phosphatidyl-1D-myo-inositol 4-phosphate (1-18:0, 2-18:1) -> H+ + ADP + 1-phosphatidyl-1D-myo-inositol 4,5-bisphosphate (1-18:0, 2-18:1)  (cell envelope)
   Genes: KQC44772.1
   Note: Included by getModelFromHomology

16. PI 4-P 5-kinase (1-18:1, 2-18:1), cell envelope, EC 2.7.1.68
   ATP + 1-phosphatidyl-1D-myo-inositol 4-phosphate (1-18:1, 2-18:1) -> H+ + ADP + 1-phosphatidyl-1D-myo-inositol 4,5-bisphosphate (1-18:1, 2-18:1)  (cell envelope)
   Genes: KQC44772.1
   Note: Included by getModelFromHomology

17. PC phospholipase D (1-16:0, 2-16:1), cell envelope, EC 3.1.4.4
   phosphatidylcholine (1-16:0, 2-16:1) + H2O -> choline + H+ + phosphatidate (1-16:0, 2-16:1)  (cell envelope)
   Genes: KQC42600.1
   Note: Included by getModelFromHomology

18. PC phospholipase D (1-16:1, 2-16:1), cell envelope, EC 3.1.4.4
   H2O + phosphatidylcholine (1-16:1, 2-16:1) -> choline + H+ + phosphatidate (1-16:1, 2-16:1)  (cell envelope)
   Genes: KQC42600.1
   Note: Included by getModelFromHomology

19. PC phospholipase D (1-18:0, 2-16:1), cell envelope, EC 3.1.4.4
   H2O + phosphatidylcholine (1-18:0, 2-16:1) -> choline + H+ + phosphatidate (1-18:0, 2-16:1)  (cell envelope)
   Genes: KQC42600.1
   Note: Included by getModelFromHomology

20. PC phospholipase D (1-18:1, 2-16:1), cell envelope, EC 3.1.4.4
   H2O + phosphatidylcholine (1-18:1, 2-16:1) -> choline + H+ + phosphatidate (1-18:1, 2-16:1)  (cell envelope)
   Genes: KQC42600.1
   Note: Included by getModelFromHomology

21. PC phospholipase D (1-16:0, 2-18:1), cell envelope, EC 3.1.4.4
   H2O + phosphatidylcholine (1-16:0, 2-18:1) -> choline + H+ + phosphatidate (1-16:0, 2-18:1)  (cell envelope)
   Genes: KQC42600.1
   Note: Included by getModelFromHomology

22. PC phospholipase D (1-16:1, 2-18:1), cell envelope, EC 3.1.4.4
   H2O + phosphatidylcholine (1-16:1, 2-18:1) -> choline + H+ + phosphatidate (1-16:1, 2-18:1)  (cell envelope)
   Genes: KQC42600.1
   Note: Included by getModelFromHomology

23. PC phospholipase D (1-18:0, 2-18:1), cell envelope, EC 3.1.4.4
   H2O + phosphatidylcholine (1-18:0, 2-18:1) -> choline + H+ + phosphatidate (1-18:0, 2-18:1)  (cell envelope)
   Genes: KQC42600.1
   Note: Included by getModelFromHomology

24. PC phospholipase D (1-18:1, 2-18:1), cell envelope, EC 3.1.4.4
   H2O + phosphatidylcholine (1-18:1, 2-18:1) -> choline + H+ + phosphatidate (1-18:1, 2-18:1)  (cell envelope)
   Genes: KQC42600.1
   Note: Included by getModelFromHomology

Genes: KQC44772.1, KQC42600.1

Subsystem: Endocytosis